Tyrosine metabolism in Saccharomyces cerevisiae S288C
Subsystem of The Consensus Genome-Scale Metabolic Model of Yeast (hongzhonglu/digital_cell_course), a genome-scale metabolic model of Saccharomyces cerevisiae S288C. It holds 9 reactions and 7 genes.

1. aldehyde dehydrogenase (tryptophol, NAD) (r_0186), EC 1.1.1.-, 1.1.1.1, 1.1.1.284
   H+ + indol-3-ylacetaldehyde + NADH -> NAD + tryptophol  (cytoplasm)
   Genes: ADH5 [YBR145W] or SFA1 [YDL168W] or ADH1 [YOL086C]
   Evidence: PMID 12702265
   KEGG R02679; MetaNetX MNXR95724

2. aldehyde dehydrogenase (tryptophol, NAD) (r_0187), EC 1.1.1.1
   H+ + indol-3-ylacetaldehyde + NADH -> NAD + tryptophol  (mitochondrion)
   Genes: ADH4 [YGL256W] or ADH3 [YMR083W]
   Evidence: PMID 12499363
   KEGG R02679; MetaNetX MNXR95724

3. tyrosine transaminase (r_1063), EC 2.6.1.39, 2.6.1.57
   3-(4-hydroxyphenyl)pyruvate + L-glutamate <-> 2-oxoglutarate + L-tyrosine  (cytoplasm)
   Genes: ARO8 [YGL202W]
   Evidence: PMID 9491082, 9491083
   KEGG R00734; MetaNetX MNXR105000

4. tyrosine transaminase (r_1065), EC 2.6.1.1
   3-(4-hydroxyphenyl)pyruvate + L-glutamate -> 2-oxoglutarate + L-tyrosine  (peroxisome)
   Genes: AAT2 [YLR027C]
   KEGG R00734; MetaNetX MNXR105000

5. acid phosphatase / phosphotransferase (r_4368)
   H2O + O(4)-phospho-L-tyrosine -> L-tyrosine + phosphate  (cytoplasm)
   MetaNetX MNXR104998
   Note: added after the Biolog update (PR #149); rhea:30863;O(4)-phospho-L-tyrosine_P Source

6. 4-Hydroxyphenylpyruvate:oxygen oxidoreductase (hydroxylating,decarboxylating) (r_4485), EC 1.13.11.27
   3-(4-hydroxyphenyl)pyruvate + oxygen -> CO2 + homogentisate  (cytoplasm)
   KEGG R02521; MetaNetX MNXR94843
   Note: added after the Biolog update (PR #149); rhea:16189;L-tyrosine_N Source

7. Homogentisate:oxygen 1,2-oxidoreductase (decyclizing) (r_4486), EC 1.13.11.5
   oxygen + homogentisate -> H+ + 4-maleylacetoacetate  (cytoplasm)
   KEGG R02519; MetaNetX MNXR100628
   Note: added after the Biolog update (PR #149); rhea:15449;L-tyrosine_N Source

8. 4-Maleylacetoacetate cis-trans-isomerase (r_4487), EC 5.2.1.2
   4-maleylacetoacetate -> 4-fumarylacetoacetate  (cytoplasm)
   KEGG R03181; MetaNetX MNXR101325
   Note: added after the Biolog update (PR #149); rhea:14817;L-tyrosine_N Source

9. 4-fumarylacetoacetate fumarylhydrolase (r_4488), EC 3.7.1.2
   H2O + 4-fumarylacetoacetate -> fumarate + H+ + acetoacetate  (cytoplasm)
   KEGG R01364; MetaNetX MNXR99706
   Note: added after the Biolog update (PR #149); rhea:10244;L-tyrosine_N Source